LPL_RA9 (Devlin-Moyer/macaw): molybdenum cofactor biosynthesis
Organism: Lactiplantibacillus plantarum WCFS1
4 reactions and 4 genes.

1. GTP 3',8'-cyclase, EC 4.1.99.22
   A(H2) + GTP + S-adenosyl-L-methionine -> an oxidized electron carrier + 5'-deoxyadenosine + (8S)-3',8-cyclo-7,8-dihydroguanosine 5'-triphosphate + L-methionine + H+  (system)
   Genes: lp_1480

2. cyclic pyranopterin monophosphate synthase, EC 4.6.1.17
   (8S)-3',8-cyclo-7,8-dihydroguanosine 5'-triphosphate -> diphosphate + cyclic pyranopterin phosphate  (system)
   Genes: lp_1492

3. cysteine desulfurase;L-cysteine:[protein cysteine] sulfurtransferase, EC 2.8.1.7
   L-cysteine + -Cys- -> L-alanine + C15812  (system)
   Genes: lp_2326

4. molybdopterin molybdotransferase, EC 2.10.1.1
   molybdate + molybdopterin adenine dinucleotide + H+ -> AMP + MoO2-molybdopterin cofactor + H2O  (system)
   Genes: lp_1494